One subsystem of bin89.mdl (vicru93/Community-scale-metabolic-modelling-in-AD), a genome-scale metabolic model of an organism or community that the file does not name: 4 reactions and 3 genes.
The model file names no subsystems; reactions are grouped by the subsystem or pathway that their identifiers have in BiGG, VMH, KEGG or MetaCyc, so a group may be only a fragment of its pathway.

- 1-4-Dihydroxy-2-naphthoate + Farnesylfarnesylgeraniol => CO2 + PPi + 2-Demethylmenaquinol 8 in the cytosol. 1,4-dihydroxy-2-naphthoate octaprenyltransferase (EC 2.5.1.74), encoded by bin89.fa_assembly.RAST.CDS.1346 and bin89.fa_assembly.RAST.CDS.1346_mRNA.
- H2O + GTP => Formate + H+ + 7,8-Dihydroneopterin 3'-triphosphate in the cytosol. GTP 7,8-8,9-dihydrolase (EC 3.5.4.16), encoded by bin89.fa_assembly.RAST.CDS.901.
- 2-Octaprenyl-3-methyl-5-hydroxy-6-methoxy-1,4-benzoquinol + S-Adenosyl-L-methionine => S-Adenosyl-homocysteine + H+ + Ubiquinol-8 in the cytosol. 5-demethylubiquinone-8 methyltransferase (EC 2.1.1.64), no gene assigned.
- S-Adenosyl-L-methionine + 2-Octaprenyl-6-methoxy-1,4-benzoquinol => S-Adenosyl-homocysteine + H+ + 2-Octaprenyl3-methyl-6-methoxy- 1,4-benzoquinol in the cytosol. 2-Octaprenyl-6-methoxy-benzoquinol methylase (EC 2.1.1.201), no gene assigned.

Subsystem: superpathway of chorismate metabolism